Exchange and demand reactions in Limosilactobacillus fermentum FTDC8312
Subsystem of Lactobacillus fermentum FTDC8312 (Tjmoutinho/Lactobacillus), a genome-scale metabolic model of Limosilactobacillus fermentum FTDC8312. It holds 81 reactions.

Boundary reactions, extracellular, both ways: H+; L-methionine R-oxide; Pb; Glycine; Salicin; Cd2+; GLUM; D-Fructose; H2O; L-Glutamate; Na+; Cu2+; D-Mannitol; GLCN; NH3; L-Arginine; Ornithine; Ni2+; Fe2+; Maltose; Nicotinamide ribonucleotide; Glycerol; Phosphate; L-Methionine; Zn2+; D-Glucose; Sucrose; Dulcose; D-Serine; L-Serine; D-Methionine; N-Acetyl-D-glucosamine; Ursin; XAN; Allantoin; Riboflavin; Sorbitol; D-Alanine; Galactose; Cytosine; Mg; L-Malate; D-Mannose; Thiamin; L-Lysine; fe3; Mn2+; Co2+; L-Methionine S-oxide; 2-Oxoglutarate; Hg2+; TRHL; HYXN; BIOT; O2; Uracil; L-Glutamine; K+; CELB; CO2; H2S2O3; L-Histidine; ocdca; Cl-; CoA; L-Phenylalanine; Menaquinone 7; L-Tyrosine; Ala-Leu; L-Valine; Folate; Oxidized glutathione; 4-Hydroxybenzoate; Ca2+; Spermidine; L-Isoleucine; Heme; L-Tryptophan; Sulfate; L-Leucine.
Boundary reactions, cytosol, both ways: Biomass.